One subsystem of 818.23 (emmamglass/PATHGENN), a genome-scale metabolic model of Bacteroides thetaiotaomicron: 6 reactions and 26 genes.
The model file names no subsystems; reactions are grouped by the subsystem or pathway that their identifiers have in BiGG, VMH, KEGG or MetaCyc, so a group may be only a fragment of its pathway.
The model names genes by KEGG entries, such as neq:NEQ491. These are probably homologs, not this organism's own genes.

1. Hydrogen selenide:NADP+ oxidoreductase, EC 1.8.1.-, 1.8.1.9
   Selenite + 3 NADPH + 4 H+ <-> 3 H2O + 3 NADP + Selenide  (cytosol)
   Genes: mthn:4412656_02447 or neq:NEQ491 or tfa:BW733_11380 or riv:Riv7116_3851 or bprs:CK3_07190 or mnv:MNVI_37660 or celz:E5225_00100 or goq:ACH46_10195 or bth:BT_4336 or taci:TDSAC_0959

2. Selenide,Water Dikinase, EC 2.7.9.3
   H2O + ATP + Selenide <-> Selenophosphate + Phosphate + AMP + H+  (cytosol)
   Genes: bmed:GYM46_14115

3. methaneselenol:NADP+ oxidoreductase, EC 1.8.1.9
   Methylselenic acid + 2 NADPH + 3 H+ <-> Methaneselenol + 2 H2O + 2 NADP  (cytosol)
   Genes: mthn:4412656_02447 or neq:NEQ491 or tfa:BW733_11380 or riv:Riv7116_3851 or bprs:CK3_07190 or mnv:MNVI_37660 or celz:E5225_00100 or goq:ACH46_10195 or bth:BT_4336 or taci:TDSAC_0959

4. ATP:selenate adenylyltransferase, EC 2.7.7.4
   Selenate + ATP <-> Adenylylselenate + PPi  (cytosol)
   Genes: btho:Btheta7330_02963 or bth:BT_0414 or gxl:H845_1736 or swp:swp_1589 or fsu:Fisuc_0147 or aar:Acear_2132 or aol:S58_11700 or fer:FNB15_04195

5. Selenocystathionine L-homocysteine-lyase (deaminating), EC 4.4.1.8
   Selenocystathionine + H2O <-> NH3 + Pyruvate + Selenohomocysteine  (cytosol)
   Genes: btho:Btheta7330_04090 or bth:BT_1398

6. 5-methyltetrahydropteroyltri-L-glutamate:L-selenohomocysteine Se-methyltransferase, EC 2.1.1.13, 2.1.1.14
   5-Methyltetrahydropteroyltri-L-glutamate + Selenohomocysteine <-> Tetrahydropteroyltri-L-glutamate + Selenomethionine  (cytosol)
   Genes: eel:EUBELI_01383 or daa:AKL17_2636 or bth:BT_0180 or tpz:Tph_c05860 or parc:CI960_12965

Genes: eel:EUBELI_01383, daa:AKL17_2636, bth:BT_0180, tpz:Tph_c05860, parc:CI960_12965, mthn:4412656_02447, neq:NEQ491, tfa:BW733_11380, riv:Riv7116_3851, bprs:CK3_07190, mnv:MNVI_37660, celz:E5225_00100, goq:ACH46_10195, bth:BT_4336, taci:TDSAC_0959, bmed:GYM46_14115, btho:Btheta7330_02963, bth:BT_0414, gxl:H845_1736, swp:swp_1589, fsu:Fisuc_0147, aar:Acear_2132, aol:S58_11700, fer:FNB15_04195, btho:Btheta7330_04090, bth:BT_1398

Subsystem: Selenocompound metabolism